AGORA2 Acinetobacter baumannii Naval 57: Butanoate metabolism
Organism: Acinetobacter baumannii Naval 57
12 reactions and 24 genes.

reaction | equation | compartment | EC | gene rule | PMID
ACACCTr: Acetyl-CoA:acetoacetyl-CoA transferase, reversible | Acetoacetyl-CoA + Acetate ⇌ Acetoacetate + Acetyl-CoA | cytosol | 2.8.3.8 | ACINNAV57_RS17560 and unknown gene | -
ACTNDH: acetoin dehydrogenase complex | (R)-Acetoin + CoA + NAD+ ⇌ Acetaldehyde + Acetyl-CoA + H+ + NADH | cytosol | 2.3.1.190 | ACINNAV57_RS17725 and ACINNAV57_RS17720 and ACINNAV57_RS17715 and ACINNAV57_RS17730 | -
BUTCTr: Acetyl-CoA:butyrate-CoA transferase, reversible | Acetate + Butanoyl-CoA ⇌ Acetyl-CoA + Butyrate | cytosol | 2.8.3.8 | unknown gene and ACINNAV57_RS17560 | -
ACOAD2: acyl-CoA dehydrogenase (hexanoyl-CoA) | H+ + trans-Hex-2-enoyl-CoA + NADH ⇌ Hexanoyl-CoA (n-C6:0CoA) + NAD+ | cytosol | 1.3.8.1 | ACINNAV57_RS19505 or ACINNAV57_RS21060 or ACINNAV57_RS06060 or ACINNAV57_RS09120 or ACINNAV57_RS08840 | -
BTDD_RR: R R butanediol dehydrogenase | R R 2 3 Butanediol + NAD+ ⇌ (R)-Acetoin + H+ + NADH | cytosol | 1.1.1.4 | ACINNAV57_RS17705 | -
HMGL: Hydroxymethylglutaryl-CoA lyase | Hydroxymethylglutaryl-CoA → Acetoacetate + Acetyl-CoA | cytosol | 4.1.3.4 | ACINNAV57_RS08675 or ACINNAV57_RS08480 | -
MALDDH: malate decarboxylating oxidoreductase (decarboxylating) | D-Malate + NAD+ → CO2 + NADH + Pyruvate | cytosol | 1.1.1.83 | ACINNAV57_RS11880 and ACINNAV57_RS11880 | -
PHPB2i: acetoacetyl-CoA reductase reversible | Acetoacetyl-CoA + H+ + NADPH → (S)-3-hydroxybutanoyl-CoA(4-) + NADP+ | cytosol | - | ACINNAV57_RS08550 | -
3HBCOAE: (S)-3-Hydroxybutanoyl-coa[c] 3-epimerase | (S)-3-hydroxybutanoyl-CoA(4-) ⇌ (R)-3-hydroxybutanoyl-CoA(4-) | cytosol | 5.1.2.3 | ACINNAV57_RS12690 or ACINNAV57_RS19860 | -
SBTDOX: (S,S)-Butane-2,3-diol:NAD+ oxidoreductase | (S,S)-2,3-Butanediol + NAD+ ⇌ (S)-Acetoin + H+ + NADH | cytosol | 1.1.1.76 | ACINNAV57_RS17705 or ACINNAV57_RS17710 | -
ACOAD1: acyl-CoA dehydrogenase (butanoyl-CoA) | crotonoyl-CoA(4-) + H+ + NADH ⇌ Butanoyl-CoA + NAD+ | cytosol | 1.3.8.1 | (ACINNAV57_RS06060 or ACINNAV57_RS08840 or ACINNAV57_RS09120 or ACINNAV57_RS21060 or ACINNAV57_RS19505) or (ACINNAV57_RS08590 or ACINNAV57_RS20005 or ACINNAV57_RS19330 or ACINNAV57_RS08535 or ACINNAV57_RS14220) | -
ACOAD1fi: acyl-CoA dehydrogenase (butanoyl-CoA) | Butanoyl-CoA + FAD → crotonoyl-CoA(4-) + FADH2 | cytosol | - | ACINNAV57_RS08460 | -

Genes: ACINNAV57_RS12690, ACINNAV57_RS19860, ACINNAV57_RS17560, ACINNAV57_RS06060, ACINNAV57_RS08840, ACINNAV57_RS09120, ACINNAV57_RS21060, ACINNAV57_RS19505, ACINNAV57_RS08590, ACINNAV57_RS20005, ACINNAV57_RS19330, ACINNAV57_RS08535, ACINNAV57_RS14220, ACINNAV57_RS08460, ACINNAV57_RS17725, ACINNAV57_RS17720, ACINNAV57_RS17715, ACINNAV57_RS17730, ACINNAV57_RS17705, ACINNAV57_RS08675, ACINNAV57_RS08480, ACINNAV57_RS11880, ACINNAV57_RS08550, ACINNAV57_RS17710